blankName (QuantitativeBiology/ai-hackathon-humangem): Linoleate metabolism
Organism: Homo sapiens
35 reactions and 63 genes.

reaction | equation | compartment | EC | gene rule | PMID
linoleate:oxygen 9-oxidoreductase | linoleate + O2 -> 9(S)-HPODE | cytosol | - | - | -
MAR02438 | 9(S)-HPODE + H+ + NADPH <-> 9-hydroxyoctadecadienoate + H2O + NADP+ | cytosol | 1.14.99.1 | PTGS2 or PTGS1 | -
linoleate:oxygen 11S-oxidoreductase | linoleate + O2 -> 11-HpODE | cytosol | 1.13.11.45 | - | 11686005
Linoleate:oxygen 13-oxidoreductase | linoleate + O2 -> 13(S)-HPODE | cytosol | 1.13.11.12, 1.13.11.33 | ALOX15 or ALOX15B | -
MAR02441 | 13(S)-HPODE + H+ + NADPH -> 13(S)-HODE + H2O + NADP+ | cytosol | 1.11.1.9 | GPX7 or PRDX6 or GPX8 or GPX4 or GPX2 or GPX6 or GPX3 or GPX5 or GPX1 | -
MAR02442 | 13(S)-HPODE + H2O <-> 4-hydroperoxy-2-nonenal + nonanoic acid | cytosol | - | - | 11408659, 11686005
MAR02453 | 4-hydroperoxy-2-nonenal <-> 4-oxo-2-nonenal + H2O | cytosol | - | - | 11408659, 11686005
MAR02451 | 1-hydroperoxy-8-carboxyoctyl-3,4-epoxynon-(2E)-enyl-ether <-> 4-oxo-2-nonenal + azelaic acid + 3 H+ | cytosol | - | - | 11686005, 11408659
MAR02452 | 1-hydroperoxy-8-carboxyoctyl-3,4-epoxynon-(2E)-enyl-ether <-> 3,4-epoxynonanal + azelaic acid + H+ | cytosol | - | - | 11686005, 11408659
MAR02454 | 3,4-epoxynonanal <-> 4-hydroxy-2-nonenal | cytosol | - | - | 11686005, 11408659
MAR02443 | 13(S)-HPODE + ferricytochrome C + H+ <-> 13-oxy-radical-octadecadienoate + ferrocytochrome C + H2O | cytosol | - | - | -
MAR02444 | 13-oxo-(9Z,11E)-tridecadienoate + pentyl radical <-> 13-oxy-radical-octadecadienoate | cytosol | - | - | 11742529
MAR02445 | 12,13-epoxylinoleic acid-radical <-> 13-oxy-radical-octadecadienoate | cytosol | - | - | 11742529
MAR02447 | 12,13-epoxy-9-alkoxy-(10E)-octadecenoate + ferricytochrome C + H2O <-> 12,13-epoxy-9-hydroperoxy-(10E)-octadecenoate + ferrocytochrome C + H+ | cytosol | - | - | -
MAR02446 | 12,13-epoxy-9-hydroperoxy-(10E)-octadecenoate + monodehydroascorbate <-> 12,13-epoxylinoleic acid-radical + ascorbate + O2 | cytosol | - | - | 11742529
MAR02455 | H+ + linoleate + NADPH + O2 -> 9(10)-EpOME + H2O + NADP+ | cytosol | 1.14.14.1 | CYP3A43 or CYP2D6 or CYP3A5 or CYP2C18 or CYP2E1 or CYP2J2 or CYP19A1 or CYP1B1 or CYP2C9 or CYP2C8 or CYP1A1 or CYP1A2 or CYP4B1 or CYP2U1 or CYP3A4 or CYP3A7 or CYP2C19 or CYP2S1 or CYP4F11 or CYP4Z1 or CYP4F12 or CYP4X1 or CYP4F8 or CYP2B6 or CYP2F1 or CYP2A13 or CYP2A7 or CYP2A6 | -
9(10)-EpOME hydrolase | 9(10)-EpOME + H2O <-> 9,10-hydroxyoctadec-12(Z)-enoate | cytosol | 3.3.2.9, 3.3.2.10 | EPHX2 or EPHX1 | 10933884
MAR02461 | 9,10-hydroxyoctadec-12(Z)-enoate + UDP-glucuronate <-> 9-hydroxy-10-O-D-glucuronoside-(12Z)-octadecenoate + H+ + UDP | cytosol | 2.4.1.17 | UGT2B10 or UGT2A3 or UGT2B28 or UGT3A1 or UGT2B4 or UGT1A6 or UGT3A2 or UGT2B7 or UGT2A1 or UGT2B15 or UGT2B17 or UGT2B11 or UGT1A5 or UGT1A9 or UGT1A1 or UGT1A8 or UGT1A10 or UGT1A3 or UGT1A7 or UGT1A4 | 10933884
MAR02463 | 10-hydroxy-octadec-(12Z)-enoate-9-beta-D-glucuronide + H+ + UDP <-> 9,10-hydroxyoctadec-12(Z)-enoate + UDP-glucuronate | cytosol | 2.4.1.17 | UGT2B10 or UGT2A3 or UGT2B28 or UGT3A1 or UGT2B4 or UGT1A6 or UGT3A2 or UGT2B7 or UGT2A1 or UGT2B15 or UGT2B17 or UGT2B11 or UGT1A5 or UGT1A9 or UGT1A1 or UGT1A8 or UGT1A10 or UGT1A3 or UGT1A7 or UGT1A4 | 10933884
MAR02467 | 12,13-hydroxyoctadec-9(z)-enoate + UDP-glucuronate <-> 12-hydroxy-13-O-D-glucuronoside-octadec-(9Z)-enoate + H+ + UDP | cytosol | 2.4.1.17 | UGT2B10 or UGT2A3 or UGT2B28 or UGT3A1 or UGT2B4 or UGT1A6 or UGT3A2 or UGT2B7 or UGT2A1 or UGT2B15 or UGT2B17 or UGT2B11 or UGT1A5 or UGT1A9 or UGT1A1 or UGT1A8 or UGT1A10 or UGT1A3 or UGT1A7 or UGT1A4 | 10933884
MAR02469 | 12,13-hydroxyoctadec-9(z)-enoate + UDP-glucuronate <-> 12-O-D-glucuronoside-13-hydroxyoctadec-(9Z)-enoate + H+ + UDP | cytosol | 2.4.1.17 | UGT2B10 or UGT2A3 or UGT2B28 or UGT3A1 or UGT2B4 or UGT1A6 or UGT3A2 or UGT2B7 or UGT2A1 or UGT2B15 or UGT2B17 or UGT2B11 or UGT1A5 or UGT1A9 or UGT1A1 or UGT1A8 or UGT1A10 or UGT1A3 or UGT1A7 or UGT1A4 | 10933884
MAR02456 | H+ + linoleate + NADPH + O2 -> 9(10)-EpOME + H2O + NADP+ | endoplasmic reticulum | 1.14.14.1 | CYP3A43 or CYP2D6 or CYP3A5 or CYP2C18 or CYP2E1 or CYP2J2 or CYP19A1 or CYP1B1 or CYP2C9 or CYP2C8 or CYP1A1 or CYP1A2 or CYP4B1 or CYP2U1 or CYP3A4 or CYP3A7 or CYP2C19 or CYP2S1 or CYP4F11 or CYP4Z1 or CYP4F12 or CYP4X1 or CYP4F8 or CYP2B6 or CYP2F1 or CYP2A13 or CYP2A7 or CYP2A6 | -
9(10)-EpOME hydrolase | 9(10)-EpOME + H2O <-> 9,10-hydroxyoctadec-12(Z)-enoate | endoplasmic reticulum | 3.3.2.9, 3.3.2.10 | EPHX2 or EPHX1 | 10933884
MAR02462 | 9,10-hydroxyoctadec-12(Z)-enoate + UDP-glucuronate -> 9-hydroxy-10-O-D-glucuronoside-(12Z)-octadecenoate + H+ + UDP | endoplasmic reticulum | 2.4.1.17 | UGT2B10 or UGT2A3 or UGT2B28 or UGT3A1 or UGT2B4 or UGT1A6 or UGT3A2 or UGT2B7 or UGT2A1 or UGT2B15 or UGT2B17 or UGT2B11 or UGT1A5 or UGT1A9 or UGT1A1 or UGT1A8 or UGT1A10 or UGT1A3 or UGT1A7 or UGT1A4 | 10933884
MAR02464 | 9,10-hydroxyoctadec-12(Z)-enoate + UDP-glucuronate -> 10-hydroxy-octadec-(12Z)-enoate-9-beta-D-glucuronide + H+ + UDP | endoplasmic reticulum | 2.4.1.17 | UGT2B10 or UGT2A3 or UGT2B28 or UGT3A1 or UGT2B4 or UGT1A6 or UGT3A2 or UGT2B7 or UGT2A1 or UGT2B15 or UGT2B17 or UGT2B11 or UGT1A5 or UGT1A9 or UGT1A1 or UGT1A8 or UGT1A10 or UGT1A3 or UGT1A7 or UGT1A4 | 10933884
MAR02457 | H+ + linoleate + NADPH + O2 -> 12(13)-EpOME + H2O + NADP+ | cytosol | 1.14.14.1 | CYP3A43 or CYP2D6 or CYP3A5 or CYP2C18 or CYP2E1 or CYP2J2 or CYP19A1 or CYP1B1 or CYP2C9 or CYP2C8 or CYP1A1 or CYP1A2 or CYP4B1 or CYP2U1 or CYP3A4 or CYP3A7 or CYP2C19 or CYP2S1 or CYP4F11 or CYP4Z1 or CYP4F12 or CYP4X1 or CYP4F8 or CYP2B6 or CYP2F1 or CYP2A13 or CYP2A7 or CYP2A6 | -
MAR02465 | 12(13)-EpOME + H2O <-> 12,13-hydroxyoctadec-9(z)-enoate | cytosol | 3.3.2.9, 3.3.2.10 | EPHX2 or EPHX1 | 10933884
MAR02458 | H+ + linoleate + NADPH + O2 -> 12(13)-EpOME + H2O + NADP+ | endoplasmic reticulum | 1.14.14.1 | CYP3A43 or CYP2D6 or CYP3A5 or CYP2C18 or CYP2E1 or CYP2J2 or CYP19A1 or CYP1B1 or CYP2C9 or CYP2C8 or CYP1A1 or CYP1A2 or CYP4B1 or CYP2U1 or CYP3A4 or CYP3A7 or CYP2C19 or CYP2S1 or CYP4F11 or CYP4Z1 or CYP4F12 or CYP4X1 or CYP4F8 or CYP2B6 or CYP2F1 or CYP2A13 or CYP2A7 or CYP2A6 | -
MAR02466 | 12(13)-EpOME + H2O <-> 12,13-hydroxyoctadec-9(z)-enoate | endoplasmic reticulum | 3.3.2.9, 3.3.2.10 | EPHX2 or EPHX1 | 10933884
MAR02468 | 12,13-hydroxyoctadec-9(z)-enoate + UDP-glucuronate -> 12-hydroxy-13-O-D-glucuronoside-octadec-(9Z)-enoate + H+ + UDP | endoplasmic reticulum | 2.4.1.17 | UGT2B10 or UGT2A3 or UGT2B28 or UGT3A1 or UGT2B4 or UGT1A6 or UGT3A2 or UGT2B7 or UGT2A1 or UGT2B15 or UGT2B17 or UGT2B11 or UGT1A5 or UGT1A9 or UGT1A1 or UGT1A8 or UGT1A10 or UGT1A3 or UGT1A7 or UGT1A4 | 10933884
MAR02470 | 12,13-hydroxyoctadec-9(z)-enoate + UDP-glucuronate -> 12-O-D-glucuronoside-13-hydroxyoctadec-(9Z)-enoate + H+ + UDP | endoplasmic reticulum | 2.4.1.17 | UGT2B10 or UGT2A3 or UGT2B28 or UGT3A1 or UGT2B4 or UGT1A6 or UGT3A2 or UGT2B7 or UGT2A1 or UGT2B15 or UGT2B17 or UGT2B11 or UGT1A5 or UGT1A9 or UGT1A1 or UGT1A8 or UGT1A10 or UGT1A3 or UGT1A7 or UGT1A4 | 10933884
MAR02448 | 12,13-epoxy-9-alkoxy-(10E)-octadecenoate + H+ <-> octanoate radical + trans-4,5-epoxy-(2E)-decenal | cytosol | - | - | 11742529
MAR02449 | 12,13-epoxy-9-alkoxy-(10E)-octadecenoate + H2O -> 9,10-12,13-diepoxy-octadecanoate + hydroxide | cytosol | - | - | 11686005, 11408659
MAR02450 | 9,10-12,13-diepoxy-octadecanoate + O2 -> 1-hydroperoxy-8-carboxyoctyl-3,4-epoxynon-(2E)-enyl-ether | cytosol | - | - | 11686005, 11408659
MAR03830 | 9,10-12,13-diepoxy-octadecanoate -> 12,13-epoxy-9-alkoxy-(10E)-octadecenoate + H+ | cytosol | 4.2.1.17 | - | 11408659, 11686005